Cofactor and Prosthetic Group Biosynthesis in Bacillus subtilis subsp. subtilis str. 168
Subsystem of pol1_transposed_filled_constrained (YahyaFarooqi/AntiGEM), a genome-scale metabolic model of Bacillus subtilis subsp. subtilis str. 168. It holds 24 reactions and 24 genes.
The model file names no subsystems; reactions are grouped by the subsystem or pathway that their identifiers have in BiGG, VMH, KEGG or MetaCyc, so a group may be only a fragment of its pathway.

1. 4-amino-4-deoxychorismate synthase (ADCS), EC 2.6.1.85
   Chorismate + L-Glutamine → 4-amino-4-deoxychorismate + L-Glutamate  (cytosol)
   Genes: pabB [BSU00740] and pabA [BSU00750]
   Rhea 11672, 11675; KEGG R01716; MetaNetX MNXR95440

2. 4-aminobenzoate synthase (ADCL), EC 4.1.3.38
   4-amino-4-deoxychorismate → 4-Aminobenzoate + H+ + Pyruvate  (cytosol)
   Genes: pabC [BSU00760]
   Rhea 16201, 16203; KEGG R05553; MetaNetX MNXR95436

3. 1-deoxy-D-xylulose 5-phosphate synthase (DXPS), EC 2.2.1.7
   Glyceraldehyde 3-phosphate + H+ + Pyruvate → CO2 + 1-deoxy-D-xylulose 5-phosphate  (cytosol)
   Genes: dxs [BSU24270]
   Rhea 12605, 12607; KEGG R05636; MetaNetX MNXR97831

4. 1-deoxy-D-xylulose reductoisomerase (DXPRIi), EC 1.1.1.267
   1-deoxy-D-xylulose 5-phosphate + H+ + Nicotinamide adenine dinucleotide phosphate - reduced → 2-C-methyl-D-erythritol 4-phosphate + Nicotinamide adenine dinucleotide phosphate  (cytosol)
   Genes: dxr [BSU16550]
   Rhea 13720, 13717; KEGG R05688; MetaNetX MNXR97830

5. 2-C-methyl-D-erythritol 4-phosphate cytidylyltransferase (MEPCT), EC 2.7.7.60
   2-C-methyl-D-erythritol 4-phosphate + CTP + H+ → 4-(cytidine 5'-diphospho)-2-C-methyl-D-erythritol + Diphosphate  (cytosol)
   Genes: ispD [BSU00900]
   Rhea 13430, 13429; KEGG R05633; MetaNetX MNXR96807

6. 4-(cytidine 5'-diphospho)-2-C-methyl-D-erythritol kinase (CDPMEK), EC 2.7.1.148
   4-(cytidine 5'-diphospho)-2-C-methyl-D-erythritol + ATP → 2-phospho-4-(cytidine 5'-diphospho)-2-C-methyl-D-erythritol + ADP + H+  (cytosol)
   Genes: ispE [BSU00460]
   Rhea 18437, 18440; KEGG R05634; MetaNetX MNXR96558

7. 2-C-methyl-D-erythritol 2,4-cyclodiphosphate synthase (MECDPS), EC 4.6.1.12
   2-phospho-4-(cytidine 5'-diphospho)-2-C-methyl-D-erythritol → 2-C-methyl-D-erythritol 2,4-cyclodiphosphate + CMP  (cytosol)
   Genes: ispF [BSU00910]
   Rhea 23864, 23867; KEGG R05637; MetaNetX MNXR101424

8. 2C-methyl-D-erythritol 2,4 cyclodiphosphate dehydratase (MECDPDH2)
   2-C-methyl-D-erythritol 2,4-cyclodiphosphate + Nicotinamide adenine dinucleotide - reduced → 1-hydroxy-2-methyl-2-(E)-butenyl 4-diphosphate + H2O + Nicotinamide adenine dinucleotide  (cytosol)
   Genes: ispG [BSU25070]
   MetaNetX MNXR101448

9. 1-hydroxy-2-methyl-2-(E)-butenyl 4-diphosphate reductase (dmpp) (DMPPS), EC 1.17.1.2
   1-hydroxy-2-methyl-2-(E)-butenyl 4-diphosphate + H+ + Nicotinamide adenine dinucleotide - reduced → Dimethylallyl diphosphate + H2O + Nicotinamide adenine dinucleotide  (cytosol)
   Genes: ispH [BSU25160]
   MetaNetX MNXR97524

10. Dimethylallyltranstransferase (DMATT), EC 2.5.1.1
   Dimethylallyl diphosphate + Isopentenyl diphosphate → Geranyl diphosphate + Diphosphate  (cytosol)
   Genes: ispA [BSU24280]
   Rhea 22410, 22409; KEGG R01658; MetaNetX MNXR97512

11. Geranyltranstransferase (GRTT), EC 2.5.1.10
   Geranyl diphosphate + Isopentenyl diphosphate → Farnesyl diphosphate + Diphosphate  (cytosol)
   Genes: ispA [BSU24280]
   Rhea 19361, 19364; KEGG R02003; MetaNetX MNXR99634

12. 1-hydroxy-2-methyl-2-(E)-butenyl 4-diphosphate reductase (ipdp) (IPDPS), EC 1.17.1.2
   1-hydroxy-2-methyl-2-(E)-butenyl 4-diphosphate + H+ + Nicotinamide adenine dinucleotide - reduced → H2O + Isopentenyl diphosphate + Nicotinamide adenine dinucleotide  (cytosol)
   Genes: ispH [BSU25160]
   MetaNetX MNXR100874

13. Dihydrofolate synthase (DHFS), EC 6.3.2.12, 6.3.2.17
   ATP + Dihydropteroate + L-Glutamate → ADP + 7,8-Dihydrofolate + H+ + Phosphate  (cytosol)
   Genes: folC [BSU28080]
   Rhea 23585, 23587; KEGG R02237; MetaNetX MNXR140043

14. Dihydrofolate reductase (DHFR), EC 1.5.1.3
   7,8-Dihydrofolate + H+ + Nicotinamide adenine dinucleotide phosphate - reduced ⇌ Nicotinamide adenine dinucleotide phosphate + 5,6,7,8-Tetrahydrofolate  (cytosol)
   Genes: dfrA [BSU21810]
   Rhea 15010, 15009; KEGG R00939; MetaNetX MNXR97401

15. L-aspartate oxidase (ASPO6), EC 1.4.3.16
   L-Aspartate + O2 → Hydrogen peroxide + H+ + Iminoaspartate  (cytosol)
   Genes: nadB [BSU27870]
   Rhea 25879, 25878; KEGG R00481; MetaNetX MNXR96094

16. Quinolinate synthase (QULNS), EC 2.5.1.72
   Dihydroxyacetone phosphate + Iminoaspartate → 2 H2O + Phosphate + Quinolinate  (cytosol)
   Genes: nadA [BSU27850]
   Rhea 25889, 25891; KEGG R04292; MetaNetX MNXR103400

17. Nicotinate-nucleotide diphosphorylase (carboxylating) (NNDPR), EC 2.4.2.19
   2 H+ + 5-Phospho-alpha-D-ribose 1-diphosphate + Quinolinate → CO2 + Nicotinate D-ribonucleotide + Diphosphate  (cytosol)
   Genes: nadC [BSU27860]
   Rhea 12735, 12733; KEGG R03348; MetaNetX MNXR101980

18. GTP cyclohydrolase I (GTPCI), EC 3.5.4.16
   GTP + H2O → 2-Amino-4-hydroxy-6-(erythro-1,2,3-trihydroxypropyl)dihydropteridine triphosphate + Formate + H+  (cytosol)
   Genes: folEA [BSU22780]
   Rhea 17476, 17473; KEGG R00424; MetaNetX MNXR100453

19. NAD kinase (NADK), EC 2.7.1.23
   ATP + Nicotinamide adenine dinucleotide → ADP + H+ + Nicotinamide adenine dinucleotide phosphate  (cytosol)
   Genes: ppnKA [BSU11610]
   Rhea 18631, 18632; KEGG R00104; MetaNetX MNXR101882

20. NAD synthase (nh3) (NADS1), EC 6.3.5.1, 6.3.1.5
   ATP + Deamino-NAD+ + Ammonium → AMP + H+ + Nicotinamide adenine dinucleotide + Diphosphate  (cytosol)
   Genes: nadE [BSU03130]
   Rhea 21188, 21190; KEGG R00189; MetaNetX MNXR101897

21. O-succinylbenzoate-CoA synthase (SUCBZS), EC 4.2.1.113
   2-Succinyl-6-hydroxy-2,4-cyclohexadiene-1-carboxylate → H2O + O-Succinylbenzoate  (cytosol)
   Genes: menC [BSU30780]
   Rhea 10196, 10199; KEGG R04031; MetaNetX MNXR108605

22. O-succinylbenzoate-CoA ligase (SUCBZL), EC 6.2.1.26
   ATP + Coenzyme A + O-Succinylbenzoate → AMP + Diphosphate + O-Succinylbenzoyl-CoA  (cytosol)
   Genes: menE [BSU30790]
   Rhea 17012, 17011; KEGG R04030; MetaNetX MNXR104612

23. Naphthoate synthase (NPHS), EC 4.1.3.36
   O-Succinylbenzoyl-CoA → Coenzyme A + 1,4-Dihydroxy-2-naphthoate  (cytosol)
   Genes: menB [BSU30800]
   Rhea 15526, 15528; KEGG R04150; MetaNetX MNXR102012

24. Isochorismate synthase (ICHORS), EC 5.4.4.2
   Chorismate ⇌ Isochorismate  (cytosol)
   Genes: menF [BSU30830] or dhbC [BSU31990]
   Rhea 18986, 18985; KEGG R01717; MetaNetX MNXR100784

Genes: pabC, pabB, pabA, nadB, ispE, dfrA, folC, ispA, ispH, folEA, dxr, dxs, ispF, ppnKA, nadE, ispG, ispD, nadC, menB, nadA, menE, menC, menF, dhbC